Limonene and pinene degradation in Pseudomonas aeruginosa
Subsystem of Pseudomonas_aeruginosa_M37351_SEED_model (liaochen1988/Source_code_for_Pseudomonas_Metabolomics_Paper), a genome-scale metabolic model of Pseudomonas aeruginosa. It holds 3 reactions and 2 genes.
The model file names no subsystems; reactions are grouped by the subsystem or pathway that their identifiers have in BiGG, VMH, KEGG or MetaCyc, so a group may be only a fragment of its pathway.

1. trans-2-Methyl-5-isopropylhexa-2,5-dienal dehydrogenase (rxn04271_c0), EC 1.2.1.-
   H2O + NAD + trans-2-Methyl-5-isopropylhexa-2,5-dienal <-> NADH + 2 H+ + trans-2-Methyl-5-isopropylhexa-2,5-dienoic acid  (cytosol_0)
   Genes: fig|287.6623.peg.4539

2. cis-2-Methyl-5-isopropylhexa-2,5-dienal dehydrogenase (rxn04270_c0), EC 1.2.1.-
   H2O + NAD + cis-2-Methyl-5-isopropylhexa-2,5-dienal <-> NADH + 2 H+ + cis-2-Methyl-5-isopropylhexa-2,5-dienoic acid  (cytosol_0)
   Genes: fig|287.6623.peg.4539

3. 3-Isopropylbut-3-enoyl-CoA thioesterase (rxn04278_c0), EC 3.1.2.-
   H2O + 3-Isopropylbut-3-enoyl-CoA <-> CoA + 2 H+ + 3-Isopropylbut-3-enoic acid  (cytosol_0)
   Genes: fig|287.6623.peg.5089